A KEGG organism pathway
Organism: Providencia stuartii ATCC 33672 (Prokaryotes > Bacteria > Enterobacteria > Providencia) (part 7 of 9)
Derived from the reference map by orthology, which does not show that the pathway is active here.

## Further reactions
Pyruvate <=> D-Alanine. D-Amino acid + Pyruvate <=> 2-Oxo acid + D-Alanine (R01344, EC 2.6.1.21). Catalysed by D-alanine transaminase: DR96_3552.
Pyruvate <=> Mercaptopyruvate. Mercaptopyruvate + Thioredoxin <=> Hydrogen sulfide + Pyruvate + Thioredoxin disulfide (R03105, EC 2.8.1.2). Catalysed by thiosulfate/3-mercaptopyruvate sulfurtransferase: DR96_2264.
L-Cysteine <=> D-Cysteine (R00903, EC 5.1.1.10). Catalysed by amino-acid racemase: DR96_2862; amino-acid racemase: alr.
D-Cysteine <=> Pyruvate. D-Cysteine + H2O <=> Hydrogen sulfide + Ammonia + Pyruvate (R01874, EC 4.4.1.15). Catalysed by D-cysteine desulfhydrase: dcyD (DR96_3070).
Pyruvate <=> Acetate. Pyruvate + Ubiquinone + H2O <=> Acetate + Ubiquinol + CO2 (R03145, EC 1.2.5.1). Catalysed by pyruvate dehydrogenase (quinone): poxB (DR96_1320), DR96_1867.
3-Sulfinylpyruvate <=> 3-Sulfino-L-alanine. 3-Sulfino-L-alanine + 2-Oxoglutarate <=> 3-Sulfinylpyruvate + L-Glutamate (R02619, EC 2.6.1.1). Catalysed by aspartate aminotransferase: aspC.
L-Cysteine + [Enzyme]-cysteine <=> [Enzyme]-S-sulfanylcysteine. [Enzyme]-cysteine + L-Cysteine <=> [Enzyme]-S-sulfanylcysteine + L-Alanine (R07460, EC 2.8.1.7). Catalysed by cysteine desulfurase: iscS (DR96_3775).
Pyruvate <=> (R)-Lactate. (R)-Lactate + Quinone <=> Pyruvate + Hydroquinone (R11591, EC 1.1.5.12). Catalysed by D-lactate dehydrogenase (quinone): dld.
Mercaptopyruvate <=> L-Cysteine. L-Cysteine + 2-Oxoglutarate <=> Mercaptopyruvate + Glutamate (R00896, EC 2.6.1.1). Catalysed by aspartate aminotransferase: aspC.
Methylglyoxal <=> Hydroxyacetone. Methylglyoxal + NADPH + H+ <=> Hydroxyacetone + NADP+ (R02528, EC 1.1.1.-). Catalysed by NADP-dependent alcohol dehydrogenase: DR96_3087.
Phosphoenolpyruvate <=> Pyruvate. Nucleoside triphosphate + Pyruvate <=> NDP + Phosphoenolpyruvate (R02320, EC 2.7.1.40). Catalysed by pyruvate kinase: pyk.
Oxaloacetate <=> L-Aspartate. L-Aspartate + H2O + Oxygen <=> Oxaloacetate + Ammonia + Hydrogen peroxide (R00357, EC 1.4.3.16). Catalysed by L-aspartate oxidase: nadB.
2-Oxoglutarate <=> Succinyl-CoA. 2-Oxoglutarate + CoA + NAD+ <=> Succinyl-CoA + CO2 + NADH + H+ (R08549, EC 1.2.1.105). Catalysed by 2-oxoglutarate dehydrogenase E1 component: sucA; dihydrolipoyl dehydrogenase: lpdA; 2-oxoglutarate dehydrogenase E2 component (dihydrolipoamide succinyltransferase): sucB.
D-Glutamate <=> D-Glutamine. D-Glutamine + H2O <=> D-Glutamate + Ammonia (R01579, EC 3.5.1.2). Catalysed by glutaminase: glsA.
L-Glutamine <=> D-Glutamine (R00579, EC 5.1.1.10). Catalysed by amino-acid racemase: DR96_2862; amino-acid racemase: alr.
5'-Methylthioadenosine <=> 5'-S-Methyl-5'-thioinosine. 5'-Methylthioadenosine + H2O <=> 5'-S-Methyl-5'-thioinosine + Ammonia (R09660, EC 3.5.4.31). Catalysed by 5-methylthioadenosine/S-adenosylhomocysteine deaminase: DR96_3165.
Succinate semialdehyde <=> 2,4-Dihydroxyhept-2-enedioate. Succinate semialdehyde + Pyruvate <=> 2,4-Dihydroxyhept-2-enedioate (R01647, EC 4.1.2.52). Catalysed by 4-hydroxy-2-oxoheptanedioate aldolase: hpaI (DR96_1975).
2-Methylprop-2-enoyl-CoA <=> (S)-3-Hydroxyisobutyryl-CoA. 2-Methylprop-2-enoyl-CoA + H2O <=> (S)-3-Hydroxyisobutyryl-CoA (R04224, EC 4.2.1.17). Catalysed by enoyl-CoA hydratase: DR96_1310; 3-hydroxyacyl-CoA dehydrogenase / enoyl-CoA hydratase / 3-hydroxybutyryl-CoA epimerase: fadJ; 3-hydroxyacyl-CoA dehydrogenase / enoyl-CoA hydratase / 3-hydroxybutyryl-CoA epimerase / enoyl-CoA isomerase: fadB.
(S)-Methylmalonate semialdehyde <=> Propanoyl-CoA. (S)-Methylmalonate semialdehyde + CoA + NAD+ <=> Propanoyl-CoA + CO2 + NADH + H+ (R00935, EC 1.2.1.27). Catalysed by malonate-semialdehyde dehydrogenase (acetylating) / methylmalonate-semialdehyde dehydrogenase: mmsA.
(9Z,12Z,15Z)-Octadecatrienoic acid <=> Phosphatidylcholine. Phosphatidylcholine + H2O <=> 1-Acyl-sn-glycero-3-phosphocholine + (9Z,12Z,15Z)-Octadecatrienoic acid (R07859, EC 3.1.1.4). Catalysed by phospholipase A1/A2: pldA (DR96_814).
(9Z,12Z,15Z)-Octadecatrienoic acid <=> Phosphatidylcholine. Phosphatidylcholine + H2O <=> 2-Acyl-sn-glycero-3-phosphocholine + (9Z,12Z,15Z)-Octadecatrienoic acid (R07860, EC 3.1.1.32). Catalysed by phospholipase A1/A2: pldA.
D-Phenylalanine <=> Phenylpyruvate. D-Phenylalanine + H2O + Quinone <=> Phenylpyruvate + Ammonia + Hydroquinone (R01374, EC 1.4.5.1). Catalysed by D-amino-acid dehydrogenase: DR96_211, DR96_3299.
D-Phenylalanine <=> Phenylpyruvate. D-Phenylalanine + 2-Oxoglutarate <=> Phenylpyruvate + D-Glutamate (R01582, EC 2.6.1.21). Catalysed by D-alanine transaminase: DR96_3552.
2-Phenylacetamide <=> Phenylacetic acid. 2-Phenylacetamide + H2O <=> Phenylacetic acid + Ammonia (R02540, EC 3.5.1.4). Catalysed by amidase: amiE (DR96_2497).
Phenylacetic acid <=> Phenylacetaldehyde. Phenylacetaldehyde + NAD+ + H2O <=> Phenylacetic acid + NADH + H+ (R02536, EC 1.2.1.39). Catalysed by phenylacetaldehyde dehydrogenase: DR96_1661.
L-Phenylalanine <=> N-Acetyl-L-phenylalanine. Acetyl-CoA + L-Phenylalanine <=> CoA + N-Acetyl-L-phenylalanine (R00693, EC 2.3.1.53). Catalysed by L-phenylalanine/L-methionine N-acetyltransferase: DR96_1777.
4-Hydroxyphenylacetaldehyde <=> 4-Hydroxyphenylacetate. 4-Hydroxyphenylacetaldehyde + NAD+ + H2O <=> 4-Hydroxyphenylacetate + NADH + H+ (R02695, EC 1.2.1.39). Catalysed by phenylacetaldehyde dehydrogenase: DR96_1661.
4-Hydroxyphenylacetate <=> 3,4-Dihydroxyphenylacetate. 4-Hydroxyphenylacetate + Oxygen + NADH + H+ <=> 3,4-Dihydroxyphenylacetate + NAD+ + H2O (R02698, EC 1.14.14.9). Catalysed by 4-hydroxyphenylacetate 3-monooxygenase: hpaB (DR96_1964); flavin reductase (NADH): hpaC.
Itaconate <=> Itaconyl-CoA. ATP + Itaconate + CoA <=> ADP + Orthophosphate + Itaconyl-CoA (R02404, EC 6.2.1.5). Catalysed by succinyl-CoA synthetase alpha subunit: sucD; succinyl-CoA synthetase beta subunit: sucC.
Glycerone phosphate <=> Methylglyoxal. Glycerone phosphate <=> Methylglyoxal + Orthophosphate (R01016, EC 4.2.3.3). Catalysed by methylglyoxal synthase: mgsA (DR96_2436).
2-Deoxy-5-keto-D-gluconic acid 6-phosphate <=> 2-Deoxy-5-keto-D-gluconic acid. 2-Deoxy-5-keto-D-gluconic acid + ATP <=> 2-Deoxy-5-keto-D-gluconic acid 6-phosphate + ADP (R05661, EC 2.7.1.92). Catalysed by 5-dehydro-2-deoxygluconokinase: DR96_7.
GTP <=> GMP. GTP + H2O <=> GMP + Diphosphate (R00426, EC 3.6.1.9). Catalysed by nucleoside triphosphate diphosphatase: mazG.
GTP <=> Guanosine 3'-diphosphate 5'-triphosphate. ATP + GTP <=> AMP + Guanosine 3'-diphosphate 5'-triphosphate (R00429, EC 2.7.6.5). Catalysed by GTP pyrophosphokinase: relA (DR96_121); GTP diphosphokinase / guanosine-3',5'-bis(diphosphate) 3'-diphosphatase: spoT (DR96_1374).
Guanosine 3'-diphosphate 5'-triphosphate <=> Guanosine 3',5'-bis(diphosphate). Guanosine 3'-diphosphate 5'-triphosphate + H2O <=> Guanosine 3',5'-bis(diphosphate) + Orthophosphate (R03409, EC 3.6.1.11, 3.6.1.40). Catalysed by exopolyphosphatase / guanosine-5'-triphosphate,3'-diphosphate pyrophosphatase: ppx (DR96_3416), DR96_856.
Guanosine 3',5'-bis(diphosphate) <=> GDP. Guanosine 3',5'-bis(diphosphate) + H2O <=> GDP + Diphosphate (R00336, EC 3.1.7.2). Catalysed by GTP diphosphokinase / guanosine-3',5'-bis(diphosphate) 3'-diphosphatase: spoT.
GDP <=> GTP. GTP + Pyruvate <=> GDP + Phosphoenolpyruvate (R00430, EC 2.7.1.40). Catalysed by pyruvate kinase: pyk.
GTP <=> 3',5'-Cyclic GMP. GTP <=> 3',5'-Cyclic GMP + Diphosphate (R00434, EC 4.6.1.1). Catalysed by adenylate cyclase, class 1: DR96_830; adenylate cyclase, class 2: DR96_3472.
GMP <=> Guanosine. ATP + Guanosine <=> ADP + GMP (R01228, EC 2.7.1.73). Catalysed by inosine kinase: gsk (DR96_98).
Guanine <=> GMP. GMP + Diphosphate <=> Guanine + 5-Phospho-alpha-D-ribose 1-diphosphate (R01229, EC 2.4.2.22, 2.4.2.8). Catalysed by hypoxanthine phosphoribosyltransferase: hpt (DR96_154); xanthine phosphoribosyltransferase: gpt (DR96_2062).
Xanthine <=> Xanthosine 5'-phosphate. Xanthosine 5'-phosphate + Diphosphate <=> Xanthine + 5-Phospho-alpha-D-ribose 1-diphosphate (R02142, EC 2.4.2.22, 2.4.2.8). Catalysed by hypoxanthine phosphoribosyltransferase: hpt; xanthine phosphoribosyltransferase: gpt.
Xanthosine 5'-phosphate <=> Xanthosine. Xanthosine 5'-phosphate + H2O <=> Xanthosine + Orthophosphate (R02719, EC 3.1.3.5). Catalysed by 5'/3'-nucleotidase: surE; 5'-nucleotidase / UDP-sugar diphosphatase: ushA.
Xanthosine <=> Xanthine. Xanthosine + Orthophosphate <=> Xanthine + alpha-D-Ribose 1-phosphate (R02297, EC 2.4.2.1). Catalysed by purine-nucleoside phosphorylase: DR96_1064; purine-nucleoside phosphorylase: deoD.
dGTP <=> dGMP. dGTP + H2O <=> dGMP + Diphosphate (R01855, EC 3.6.1.-). Catalysed by XTP/dITP diphosphohydrolase: rdgB (DR96_2030).
dGTP <=> Deoxyguanosine. dGTP + H2O <=> Deoxyguanosine + Triphosphate (R01856, EC 3.1.5.1). Catalysed by dGTPase: dgt (DR96_123).
Deoxyguanosine <=> dGMP. dGMP + H2O <=> Deoxyguanosine + Orthophosphate (R01968, EC 3.1.3.5, 3.1.3.89). Catalysed by 5'/3'-nucleotidase: surE; 5'-deoxynucleotidase: yfbR (DR96_3646); 5'-nucleotidase / UDP-sugar diphosphatase: ushA.
Deoxyguanosine <=> Guanine. Deoxyguanosine + Orthophosphate <=> Guanine + 2-Deoxy-D-ribose 1-phosphate (R01969, EC 2.4.2.1). Catalysed by purine-nucleoside phosphorylase: DR96_1064; purine-nucleoside phosphorylase: deoD.
GTP <=> dGTP. GTP + Formate <=> dGTP + CO2 + H2O (R11633, EC 1.1.98.6). Catalysed by ribonucleoside-triphosphate reductase (formate): nrdD (DR96_714).
Dihydrofolate <=> Folate. Dihydrofolate + NAD+ <=> Folate + NADH + H+ (R02235, EC 1.5.1.3). Catalysed by dihydrofolate reductase: folA.
Folate <=> Tetrahydrofolate. Tetrahydrofolate + 2 NAD+ <=> Folate + 2 NADH + 2 H+ (R00937, EC 1.5.1.3). Catalysed by dihydrofolate reductase: folA.
Tetrahydrofolate <=> 10-Formyltetrahydrofolate. 10-Formyltetrahydrofolate + H2O <=> Formate + Tetrahydrofolate (R00944, EC 3.5.1.10). Catalysed by formyltetrahydrofolate deformylase: purU (DR96_3281).
Folinic acid <=> 5,10-Methenyltetrahydrofolate. ATP + Folinic acid + H+ <=> ADP + Orthophosphate + 5,10-Methenyltetrahydrofolate (R02301, EC 6.3.3.2). Catalysed by 5-formyltetrahydrofolate cyclo-ligase: DR96_3887.
Tetrahydrofolate <=> 10-Formyltetrahydrofolate. L-Methionyl-tRNA + 10-Formyltetrahydrofolate <=> Tetrahydrofolate + N-Formylmethionyl-tRNA (R03940, EC 2.1.2.9). Catalysed by methionyl-tRNA formyltransferase: fmt (DR96_883).
Tetrahydrofolate <=> 5,10-Methenyltetrahydrofolate. 5'-Phosphoribosylglycinamide + 5,10-Methenyltetrahydrofolate + H2O <=> 5'-Phosphoribosyl-N-formylglycinamide + Tetrahydrofolate (R04326, EC 2.1.2.2). Catalysed by phosphoribosylglycinamide formyltransferase 1: purN.
Folate <=> Tetrahydrofolate. Tetrahydrofolate + 2 NADP+ <=> Folate + 2 NADPH + 2 H+ (R00940, EC 1.5.1.3). Catalysed by dihydrofolate reductase: folA.
Dihydrofolate <=> Folate. Dihydrofolate + NADP+ <=> Folate + NADPH + H+ (R02236, EC 1.5.1.3). Catalysed by dihydrofolate reductase: folA.
L-Methionine <=> Methanethiol. O-Acetyl-L-homoserine + Methanethiol <=> L-Methionine + Acetate (R00651, EC 2.5.1.49). Catalysed by O-acetylhomoserine (thiol)-lyase: DR96_1541.
Thiosulfate <=> Sulfite. Thiosulfate + Cyanide ion <=> Sulfite + Thiocyanate (R01931, EC 2.8.1.1). Catalysed by thiosulfate/3-mercaptopyruvate sulfurtransferase: DR96_2264; thiosulfate sulfurtransferase: glpE (DR96_1329).
P1,P4-Bis(5'-adenosyl)tetraphosphate <=> ADP. P1,P4-Bis(5'-adenosyl)tetraphosphate + H2O <=> 2 ADP (R00125, EC 3.6.1.41). Catalysed by bis(5'-nucleosyl)-tetraphosphatase (symmetrical): apaH (DR96_342).
AMP <=> Adenine. AMP + H2O <=> Adenine + D-Ribose 5-phosphate (R00182, EC 3.2.2.4). Catalysed by AMP nucleosidase: amn (DR96_3042); pyrimidine/purine-5'-nucleotide nucleosidase: DR96_303.
Adenosine <=> Adenine. Adenosine + Orthophosphate <=> Adenine + alpha-D-Ribose 1-phosphate (R01561, EC 2.4.2.1). Catalysed by purine-nucleoside phosphorylase: DR96_1064; purine-nucleoside phosphorylase: deoD; purine-nucleoside/S-methyl-5'-thioadenosine phosphorylase / adenosine deaminase: DR96_2095.
AMP <=> Adenine. AMP + Diphosphate <=> Adenine + 5-Phospho-alpha-D-ribose 1-diphosphate (R00190, EC 2.4.2.7). Catalysed by adenine phosphoribosyltransferase: apt (DR96_106).
ATP <=> AMP. ATP + H2O <=> AMP + Diphosphate (R00087, EC 3.6.1.9). Catalysed by nucleoside triphosphate diphosphatase: mazG.
ATP <=> 3',5'-Cyclic AMP. ATP <=> 3',5'-Cyclic AMP + Diphosphate (R00089, EC 4.6.1.1). Catalysed by adenylate cyclase, class 1: DR96_830; adenylate cyclase, class 2: DR96_3472.
3',5'-Cyclic AMP <=> AMP. 3',5'-Cyclic AMP + H2O <=> AMP (R00191, EC 3.1.4.53). Catalysed by 3',5'-cyclic-AMP phosphodiesterase: DR96_386.
dATP <=> dADP. dATP + Pyruvate <=> dADP + Phosphoenolpyruvate (R01138, EC 2.7.1.40). Catalysed by pyruvate kinase: pyk.
dADP <=> dAMP. ATP + dAMP <=> ADP + dADP (R01547, EC 2.7.4.3). Catalysed by adenylate kinase: adk.
dAMP <=> Deoxyadenosine. dAMP + H2O <=> Deoxyadenosine + Orthophosphate (R02088, EC 3.1.3.5, 3.1.3.89). Catalysed by 5'/3'-nucleotidase: surE; 5'-deoxynucleotidase: yfbR; 5'-nucleotidase / UDP-sugar diphosphatase: ushA.
Deoxyadenosine <=> Deoxyinosine. Deoxyadenosine + H2O <=> Deoxyinosine + Ammonia (R02556, EC 3.5.4.4). Catalysed by adenosine deaminase: add.
Deoxyadenosine <=> Adenine. Deoxyadenosine + Orthophosphate <=> Adenine + 2-Deoxy-D-ribose 1-phosphate (R02557, EC 2.4.2.1). Catalysed by purine-nucleoside phosphorylase: DR96_1064; purine-nucleoside phosphorylase: deoD.
ATP <=> dATP. ATP + Formate <=> dATP + CO2 + H2O (R11634, EC 1.1.98.6). Catalysed by ribonucleoside-triphosphate reductase (formate): nrdD.
Methanesulfonic acid <=> Sulfite. Methanesulfonic acid + Reduced FMN + Oxygen <=> FMN + Sulfite + H2O + Formaldehyde (R10206, EC 1.14.14.34, 1.14.14.5). Catalysed by FMN reductase: ssuE (DR96_3468); alkanesulfonate monooxygenase: ssuD (DR96_3465).
Dimethyl sulfide <=> Dimethyl sulfoxide. Dimethyl sulfide + Menaquinone + H2O <=> Dimethyl sulfoxide + Menaquinol (R09501, EC 1.8.5.3). Catalysed by anaerobic dimethyl sulfoxide reductase subunit A: dmsA (DR96_611); anaerobic dimethyl sulfoxide reductase subunit B: dmsB (DR96_3557), dmsB (DR96_610); anaerobic dimethyl sulfoxide reductase subunit C: DR96_3558, DR96_609.
L-Methionine <=> Methanethiol. L-Methionine + H2O <=> Methanethiol + Ammonia + 2-Oxobutanoate (R00654, EC 4.4.1.11). Catalysed by methionine-gamma-lyase: megL (DR96_248).
L-Methionine <=> L-Methionine S-oxide. L-Methionine + Thioredoxin disulfide + H2O <=> L-Methionine S-oxide + Thioredoxin (R02025, EC 1.8.4.14). Catalysed by L-methionine (R)-S-oxide reductase: yebR (DR96_3314).
Cob(I)yrinate a,c diamide <=> Adenosyl cobyrinate a,c diamide. Cob(I)yrinate a,c diamide + ATP <=> Adenosyl cobyrinate a,c diamide + Triphosphate (R05220, EC 2.5.1.17). Catalysed by cob(I)alamin adenosyltransferase: cobO.
1-(5'-Phosphoribosyl)-5-amino-4-imidazolecarboxamide <=> 5-Amino-4-imidazolecarboxyamide. 1-(5'-Phosphoribosyl)-5-amino-4-imidazolecarboxamide + Diphosphate <=> 5-Amino-4-imidazolecarboxyamide + 5-Phospho-alpha-D-ribose 1-diphosphate (R04378, EC 2.4.2.7). Catalysed by adenine phosphoribosyltransferase: apt.
IMP <=> Inosine. ATP + Inosine <=> ADP + IMP (R01131, EC 2.7.1.73). Catalysed by inosine kinase: gsk.
Inosine <=> Hypoxanthine. Inosine + H2O <=> Hypoxanthine + D-Ribose (R01770, EC 3.2.2.2). Catalysed by inosine/uridine nucleosidase: iunh (DR96_1583), iunh (DR96_1657).
Hypoxanthine <=> Adenine. Adenine + H2O <=> Hypoxanthine + Ammonia (R01244, EC 3.5.4.2). Catalysed by adenine deaminase: ade2 (DR96_195).
Hypoxanthine <=> Deoxyinosine. Deoxyinosine + Orthophosphate <=> Hypoxanthine + 2-Deoxy-D-ribose 1-phosphate (R02748, EC 2.4.2.1). Catalysed by purine-nucleoside phosphorylase: DR96_1064; purine-nucleoside phosphorylase: deoD.
IMP <=> Hypoxanthine. IMP + Diphosphate <=> Hypoxanthine + 5-Phospho-alpha-D-ribose 1-diphosphate (R01132, EC 2.4.2.8). Catalysed by hypoxanthine phosphoribosyltransferase: hpt.
Dimethylallyl diphosphate <=> tRNA containing 6-isopentenyladenosine. Dimethylallyl diphosphate + tRNA adenine <=> Diphosphate + tRNA containing 6-isopentenyladenosine (R01122, EC 2.5.1.75). Catalysed by tRNA dimethylallyltransferase: miaA (DR96_795).
3-Methyl-2-oxobutanoic acid <=> L-Valine. L-Valine + Pyruvate <=> 3-Methyl-2-oxobutanoic acid + L-Alanine (R01215, EC 2.6.1.66). Catalysed by valine--pyruvate aminotransferase: DR96_1382; alanine-synthesizing transaminase: DR96_3644.
2-Oxobutanoate <=> Propanoyl-CoA. 2-Oxobutanoate + CoA <=> Propanoyl-CoA + Formate (R06987, EC 2.3.1.54). Catalysed by formate C-acetyltransferase: pflB.
alpha-D-Glucose <=> D-Fructose (R00878, EC 5.3.1.5). Catalysed by xylose isomerase: xylA (DR96_3176).
D-Fructose <=> D-Fructose 6-phosphate. ATP + D-Fructose <=> ADP + D-Fructose 6-phosphate (R00760, EC 2.7.1.4). Catalysed by fructokinase: DR96_173, DR96_1853.
D-Fructose 1-phosphate <=> Glycerone phosphate. D-Fructose 1-phosphate <=> Glycerone phosphate + D-Glyceraldehyde (R02568, EC 4.1.2.13). Catalysed by fructose-bisphosphate aldolase, class II: fbaA; fructose-bisphosphate aldolase, class I: fbaB.
D-Fructose 1-phosphate <=> D-Fructose 1,6-bisphosphate. ATP + D-Fructose 1-phosphate <=> ADP + D-Fructose 1,6-bisphosphate (R13203, EC 2.7.1.56). Catalysed by 1-phosphofructokinase: pfkB (DR96_2015), pfkB (DR96_3523).
D-Mannose <=> D-Mannose 6-phosphate. Protein N(pi)-phospho-L-histidine + D-Mannose <=> Protein histidine + D-Mannose 6-phosphate (R02630, EC 2.7.1.191). Catalysed by mannose PTS system EIIAB component: manX (DR96_3328); mannose PTS system EIIC component: DR96_3329; mannose PTS system EIID component: DR96_3330.
D-Fructose <=> D-Fructose 1-phosphate. Protein N(pi)-phospho-L-histidine + D-Fructose <=> Protein histidine + D-Fructose 1-phosphate (R03232, EC 2.7.1.202). Catalysed by fructose PTS system EIIBC or EIIC component: DR96_2014.
alpha-D-Glucose <=> beta-D-Glucose (R01602, EC 5.1.3.3). Catalysed by aldose 1-epimerase: galM.
beta-D-Glucose <=> beta-D-Glucose 6-phosphate. Polyphosphate + beta-D-Glucose <=> Polyphosphate + beta-D-Glucose 6-phosphate (R02187, EC 2.7.1.63). Catalysed by polyphosphate glucokinase: DR96_1256.
alpha-D-Glucose <=> Dextrin. Dextrin + H2O <=> D-Glucose + Dextrin (R01791, EC 3.2.1.3). Catalysed by glucoamylase: DR96_1259.
alpha-D-Glucose 6-phosphate <=> alpha-D-Glucose. Protein N(pi)-phospho-L-histidine + D-Glucose <=> Protein histidine + alpha-D-Glucose 6-phosphate (R02738, EC 2.7.1.199). Catalysed by sugar PTS system EIIA component: crr (DR96_3743); maltose/glucose PTS system EIICB component: DR96_1204.
CTP <=> CMP. CTP + H2O <=> CMP + Diphosphate (R00515, EC 3.6.1.9, 3.6.1.-). Catalysed by nucleoside triphosphate diphosphatase: mazG; nucleoside triphosphate pyrophosphatase: maf (DR96_491).
CMP <=> Cytosine. CMP + H2O <=> Cytosine + D-Ribose 5-phosphate (R00510, EC 3.2.2.10). Catalysed by pyrimidine/purine-5'-nucleotide nucleosidase: DR96_303.
CMP <=> Cytidine. CMP + H2O <=> Cytidine + Orthophosphate (R00511, EC 3.1.3.5). Catalysed by 5'/3'-nucleotidase: surE; 5'-nucleotidase / UDP-sugar diphosphatase: ushA.
Cytidine <=> Uridine. Cytidine + H2O <=> Uridine + Ammonia (R01878, EC 3.5.4.5). Catalysed by cytidine deaminase: cdd (DR96_2296), DR96_3052.
Uridine <=> Uracil. Uridine + H2O <=> Uracil + D-Ribose (R01080, EC 3.2.2.3). Catalysed by inosine/uridine nucleosidase: iunh.
CMP <=> Cytidine. ATP + Cytidine <=> ADP + CMP (R00513, EC 2.7.1.48). Catalysed by uridine kinase: udk (DR96_2311).
CMP <=> Cytidine. UTP + Cytidine <=> UDP + CMP (R00516). Catalysed by uridine kinase: udk.
CMP <=> Cytidine. GTP + Cytidine <=> GDP + CMP (R00517, EC 2.7.1.48). Catalysed by uridine kinase: udk.
CMP <=> Cytidine. dATP + Cytidine <=> dADP + CMP (R01548). Catalysed by uridine kinase: udk.
CMP <=> Cytidine. dGTP + Cytidine <=> dGDP + CMP (R02091). Catalysed by uridine kinase: udk.
CMP <=> Cytidine. dCTP + Cytidine <=> dCDP + CMP (R02371). Catalysed by uridine kinase: udk.
CMP <=> Cytidine. dUTP + Cytidine <=> dUDP + CMP (R02372). Catalysed by uridine kinase: udk.
CDP <=> CMP. ATP + CMP <=> ADP + CDP (R00512, EC 2.7.4.25). Catalysed by CMP/dCMP kinase: cmk (DR96_2395).
dCTP <=> dUTP. dCTP + H2O <=> dUTP + Ammonia (R02325, EC 3.5.4.13). Catalysed by dCTP deaminase: dcd (DR96_2310), dcd (DR96_2312).
dUDP <=> dUMP. ATP + dUMP <=> ADP + dUDP (R02098, EC 2.7.4.9). Catalysed by dTMP kinase: tmk.
dUTP <=> UTP. UTP + Formate <=> dUTP + CO2 + H2O (R11635, EC 1.1.98.6). Catalysed by ribonucleoside-triphosphate reductase (formate): nrdD.
CTP <=> dCTP. CTP + Formate <=> dCTP + CO2 + H2O (R11636, EC 1.1.98.6). Catalysed by ribonucleoside-triphosphate reductase (formate): nrdD.
D-Lysine <=> 6-Amino-2-oxohexanoate. D-Lysine + 2-Oxo acid <=> 6-Amino-2-oxohexanoate + D-Amino acid (R02851, EC 2.6.1.21). Catalysed by D-alanine transaminase: DR96_3552.
L-Serine <=> D-Serine (R00589, EC 5.1.1.10). Catalysed by amino-acid racemase: DR96_2862; amino-acid racemase: alr.
L-Serine <=> Dehydroalanine. L-Serine <=> Dehydroalanine + H2O (R00590, EC 4.3.1.17). Catalysed by L-serine dehydratase: DR96_2337, DR96_3327.
L-Serine <=> L-Cysteine. L-Serine + Hydrogen sulfide <=> L-Cysteine + H2O (R00891, EC 4.2.1.22). Catalysed by cystathionine beta-synthase: DR96_1124.
L-Serine <=> 5,10-Methylenetetrahydromethanopterin. L-Serine + 5,6,7,8-Tetrahydromethanopterin <=> 5,10-Methylenetetrahydromethanopterin + Glycine + H2O (R09099, EC 2.1.2.1). Catalysed by glycine hydroxymethyltransferase: glyA.
Chitin <=> N-Acetyl-D-glucosamine. Chitin + H2O <=> N-Acetyl-D-glucosamine + Chitin (R01206, EC 3.2.1.14). Catalysed by chitinase: DR96_2693, chiA (DR96_3962).
Chitin <=> Chitobiose. Chitin + H2O <=> Chitobiose + Chitin (R02334, EC 3.2.1.14). Catalysed by chitinase: DR96_2693, chiA.
Chitobiose <=> N-Acetyl-D-glucosamine. Chitobiose + H2O <=> 2 N-Acetyl-D-glucosamine (R00022, EC 3.2.1.52). Catalysed by beta-N-acetylhexosaminidase: nagZ (DR96_3486), DR96_991; hexosaminidase: DR96_187, chb.
Uroporphyrinogen I <=> Coproporphyrinogen I. Uroporphyrinogen I <=> Coproporphyrinogen I + 4 CO2 (R04972, EC 4.1.1.37). Catalysed by uroporphyrinogen decarboxylase: hemE.
Heme <=> Heme O. Heme + H2O + trans,trans-Farnesyl diphosphate <=> Heme O + Diphosphate (R07411, EC 2.5.1.141). Catalysed by heme o synthase: cyoE (DR96_1890).
Hydroxyproline <=> L-1-Pyrroline-3-hydroxy-5-carboxylate. Hydroxyproline + NAD+ <=> L-1-Pyrroline-3-hydroxy-5-carboxylate + NADH + H+ (R03291, EC 1.5.1.2). Catalysed by pyrroline-5-carboxylate reductase: proC.
Hydroxyproline <=> L-1-Pyrroline-3-hydroxy-5-carboxylate. Hydroxyproline + NADP+ <=> L-1-Pyrroline-3-hydroxy-5-carboxylate + NADPH + H+ (R03293, EC 1.5.1.2). Catalysed by pyrroline-5-carboxylate reductase: proC.
alpha-D-Ribose 1-phosphate <=> D-Ribose 5-phosphate (R01057, EC 5.4.2.2, 5.4.2.7). Catalysed by phosphoglucomutase: pgm; phosphopentomutase: deoB (DR96_1775).
UMP <=> UTP. UTP + H2O <=> UMP + Diphosphate (R00662, EC 3.6.1.9, 3.6.1.-). Catalysed by nucleoside triphosphate diphosphatase: mazG; nucleoside triphosphate pyrophosphatase: maf.
UMP <=> Uridine. UMP + H2O <=> Uridine + Orthophosphate (R00963, EC 3.1.3.5). Catalysed by 5'/3'-nucleotidase: surE; 5'-nucleotidase / UDP-sugar diphosphatase: ushA.
UMP <=> Uracil. UMP + Diphosphate <=> Uracil + 5-Phospho-alpha-D-ribose 1-diphosphate (R00966, EC 2.4.2.9). Catalysed by uracil phosphoribosyltransferase: upp (DR96_3411).
UMP <=> Uridine. UTP + Uridine <=> UDP + UMP (R00967). Catalysed by uridine kinase: udk.
UMP <=> Uridine. GTP + Uridine <=> GDP + UMP (R00968, EC 2.7.1.48). Catalysed by uridine kinase: udk.
UMP <=> Uridine. ITP + Uridine <=> IDP + UMP (R00970). Catalysed by uridine kinase: udk.
UMP <=> Uridine. dGTP + Uridine <=> dGDP + UMP (R01880). Catalysed by uridine kinase: udk.
UMP <=> Uridine. dTTP + Uridine <=> dTDP + UMP (R02097). Catalysed by uridine kinase: udk.
UMP <=> Uridine. dCTP + Uridine <=> dCDP + UMP (R02327). Catalysed by uridine kinase: udk.
UMP <=> Uridine. dUTP + Uridine <=> dUDP + UMP (R02332). Catalysed by uridine kinase: udk.
UMP <=> Uracil. UMP + H2O <=> Uracil + D-Ribose 5-phosphate (R12955, EC 3.2.2.10). Catalysed by pyrimidine/purine-5'-nucleotide nucleosidase: DR96_303.
Riboflavin <=> FMN. FMN + H2O <=> Riboflavin + Orthophosphate (R00548, EC 3.1.3.102, 3.1.3.2). Catalysed by acid phosphatase (class B): aphA (DR96_2410); acid phosphatase (class A): phoC (DR96_2228); FMN hydrolase / 5-amino-6-(5-phospho-D-ribitylamino)uracil phosphatase: DR96_824.
Thiamin diphosphate <=> Thiamin monophosphate. Thiamin diphosphate + H2O <=> Thiamin monophosphate + Orthophosphate (R00615, EC 3.6.1.-). Catalysed by ribosome biogenesis GTPase / thiamine phosphate phosphatase: rsgA.
Thiamin diphosphate <=> Thiamin triphosphate. Thiamin diphosphate + ADP <=> Thiamin triphosphate + AMP (R11319, EC 2.7.4.3). Catalysed by adenylate kinase: adk.
Inositol 1-phosphate <=> myo-Inositol. Inositol 1-phosphate + H2O <=> myo-Inositol + Orthophosphate (R01185, EC 3.1.3.25). Catalysed by myo-inositol-1(or 4)-monophosphatase: DR96_1238, suhB.
myo-Inositol <=> 2,4,6/3,5-Pentahydroxycyclohexanone. myo-Inositol + NAD+ <=> 2,4,6/3,5-Pentahydroxycyclohexanone + NADH + H+ (R01183, EC 1.1.1.18). Catalysed by myo-inositol 2-dehydrogenase / D-chiro-inositol 1-dehydrogenase: DR96_12.
2,4,6/3,5-Pentahydroxycyclohexanone <=> 3D-3,5/4-Trihydroxycyclohexane-1,2-dione. 2,4,6/3,5-Pentahydroxycyclohexanone <=> 3D-3,5/4-Trihydroxycyclohexane-1,2-dione + H2O (R02782, EC 4.2.1.44). Catalysed by inosose dehydratase: DR96_6.
3D-3,5/4-Trihydroxycyclohexane-1,2-dione <=> 5-Deoxy-D-glucuronate. 3D-3,5/4-Trihydroxycyclohexane-1,2-dione + H2O <=> 5-Deoxy-D-glucuronate (R08603, EC 3.7.1.22). Catalysed by 3D-(3,5/4)-trihydroxycyclohexane-1,2-dione acylhydrolase (decyclizing): DR96_13.
5-Deoxy-D-glucuronate <=> 2-Deoxy-5-keto-D-gluconic acid (R08503, EC 5.3.1.30). Catalysed by 5-deoxy-glucuronate isomerase: DR96_5.
2-Polyprenyl-6-methoxyphenol <=> 2-Polyprenyl-6-methoxy-1,4-benzoquinone. 2-Polyprenyl-6-methoxyphenol + Oxygen <=> 2-Polyprenyl-6-methoxy-1,4-benzoquinone + H2O (R08773, EC 1.14.13.-). Catalysed by 2-octaprenyl-6-methoxyphenol hydroxylase: ubiH.
2-Polyprenyl-6-methoxy-1,4-benzoquinone <=> 2-Polyprenyl-3-methyl-6-methoxy-1,4-benzoquinone. 2-Polyprenyl-6-methoxy-1,4-benzoquinone + S-Adenosyl-L-methionine <=> 2-Polyprenyl-3-methyl-6-methoxy-1,4-benzoquinone + S-Adenosyl-L-homocysteine (R08774). Catalysed by demethylmenaquinone methyltransferase / 2-methoxy-6-polyprenyl-1,4-benzoquinol methylase: ubiE.

The pathway described above: Metabolic pathways - Providencia stuartii ATCC 33672
KEGG pathway psx01100
